One subsystem of HepG2 (SysBioChalmers/EnzymeConstrained_humanModels), a genome-scale metabolic model of an organism or community that the file does not name: 37 reactions and 24 genes.

1. (N-Acetylneuraminyl)-Galactosylglucosylceramide N-Acetylgalactosaminyltransferase, EC 2.4.1.92
   LacCer pool + UDP-N-acetyl-D-galactosamine → GA2 + UDP  (cytosol)
   Genes: B4GALNT1

2. Ganglioside Galactosyltransferase, EC 2.4.1.62
   GA2 + UDP-galactose → GA1 + UDP  (cytosol)
   Genes: B3GALT4 or B3GALT4

3. Beta-Galactoside Alpha-2, 3-Sialyltransferase, EC 2.4.99.4
   CMP-N-acetylneuraminate + GA1 → CMP + GM1b  (cytosol)
   Genes: ST3GAL1 or ST3GAL4 or ST3GAL2

4. HMR 0822, EC 2.4.99.-
   CMP-N-acetylneuraminate + GM1b → CMP + GD1c  (cytosol)
   Genes: ST8SIA5

5. HMR 0823, EC 2.4.99.-, 2.4.99.7
   CMP-N-acetylneuraminate + GM1b → CMP + GD1a  (cytosol)
   Genes: ST6GALNAC5 or ST6GALNAC4 or ST6GALNAC6 or ST6GALNAC3

6. HMR_0838, EC 3.2.1.18
   GD1a + H2O → GM1 + N-acetylneuraminate  (cytosol)
   Genes: NEU2 or NEU3 or NEU4 or NEU1 or NEU1 or NEU1

7. Beta-Galactosidase, EC 3.2.1.23
   GM1 + H2O → galactose + GM2  (cytosol)
   Genes: LCT or GLB1L or GLB1

8. Beta-N-Acetylhexosaminidase, EC 3.2.1.52
   GM2 + H2O → GM3 + N-acetylgalactosamine  (cytosol)
   Genes: HEXB or HEXDC or HEXA

9. Exo-Alpha-Sialidase, EC 3.2.1.18
   GM3 + H2O → LacCer pool + N-acetylneuraminate  (cytosol)
   Genes: NEU2 or NEU3 or NEU4 or NEU1 or NEU1 or NEU1

10. Lactosylceramide Alpha-2, 3-Sialyltransferase, EC 2.4.99.9
   CMP-N-acetylneuraminate + LacCer pool → CMP + GM3  (cytosol)
   Genes: ST3GAL5

11. (N-Acetylneuraminyl)-Galactosylglucosylceramide N-Acetylgalactosaminyltransferase, EC 2.4.1.92
   GM3 + UDP-N-acetyl-D-galactosamine → GM2 + UDP  (cytosol)
   Genes: B4GALNT1

12. Ganglioside Galactosyltransferase, EC 2.4.1.62
   GM2 + UDP-galactose → GM1 + UDP  (cytosol)
   Genes: B3GALT4 or B3GALT4

13. Beta-Galactoside Alpha-2, 3-Sialyltransferase, EC 2.4.99.4
   CMP-N-acetylneuraminate + GM1 → CMP + GD1a  (cytosol)
   Genes: ST3GAL1 or ST3GAL4 or ST3GAL2

14. HMR 0839, EC 2.4.99.-
   CMP-N-acetylneuraminate + GD1a → CMP + GT1a  (cytosol)
   Genes: ST8SIA5

15. Alpha-N-Acetylneuraminate Alpha-2, 8-Sialyltransferase, EC 2.4.99.8
   CMP-N-acetylneuraminate + GT1a → CMP + GQ1b  (cytosol)
   Genes: ST8SIA1

16. Exo-Alpha-Sialidase, EC 3.2.1.18
   GQ1b + H2O → GT1b + N-acetylneuraminate  (cytosol)
   Genes: NEU2 or NEU3 or NEU4 or NEU1 or NEU1 or NEU1

17. HMR_0845, EC 3.2.1.18
   GT1b + H2O → GD1b + N-acetylneuraminate  (cytosol)
   Genes: NEU2 or NEU3 or NEU4 or NEU1 or NEU1 or NEU1

18. Beta-Galactoside Alpha-2, 3-Sialyltransferase, EC 2.4.99.4
   CMP-N-acetylneuraminate + GD1b → CMP + GT1b  (cytosol)
   Genes: ST3GAL1 or ST3GAL4 or ST3GAL2

19. HMR 0846, EC 2.4.99.-
   CMP-N-acetylneuraminate + GT1b → CMP + GQ1b  (cytosol)
   Genes: ST8SIA5

20. HMR 0848, EC 2.4.99.-
   CMP-N-acetylneuraminate + GT1b → CMP + GQ1balpha  (cytosol)
   Genes: ST6GALNAC6

21. HMR_0840, EC 2.4.99.-
   CMP-N-acetylneuraminate + GD1a → CMP + GT1aalpha  (cytosol)
   Genes: ST6GALNAC6

22. Alpha-N-Acetylneuraminate Alpha-2, 8-Sialyltransferase, EC 2.4.99.8
   CMP-N-acetylneuraminate + GD1a → CMP + GT1b  (cytosol)
   Genes: ST8SIA1

23. Alpha-N-Acetylneuraminate Alpha-2, 8-Sialyltransferase, EC 2.4.99.8
   CMP-N-acetylneuraminate + GM1 → CMP + GD1b  (cytosol)
   Genes: ST8SIA1

24. HMR_0850, EC 3.2.1.18
   GM2 + H2O → GA2 + N-acetylneuraminate  (cytosol)
   Genes: NEU2 or NEU3 or NEU4 or NEU1 or NEU1 or NEU1

25. Beta-N-Acetylhexosaminidase, EC 3.2.1.52
   GA2 + H2O → LacCer pool + N-acetylgalactosamine  (cytosol)
   Genes: HEXB or HEXDC or HEXA

26. HMR_0928, EC 2.8.2.11
   LacCer pool + PAPS ⇌ lactosylceramide sulfate + PAP  (cytosol)
   Genes: GAL3ST1

27. Lactosylceramide Alpha-2, 3-Sialyltransferase, EC 2.4.99.9
   CMP-N-acetylneuraminate + GA2 → CMP + GM2  (cytosol)
   Genes: ST6GALNAC2 or ST3GAL5

28. Alpha-N-Acetylneuraminate Alpha-2, 8-Sialyltransferase, EC 2.4.99.8
   CMP-N-acetylneuraminate + GM2 → CMP + GD2  (cytosol)
   Genes: ST8SIA1

29. Ganglioside Galactosyltransferase, EC 2.4.1.62
   GD2 + UDP-galactose → GD1b + UDP  (cytosol)
   Genes: B3GALT4 or B3GALT4

30. Alpha-N-Acetylneuraminate Alpha-2, 8-Sialyltransferase, EC 2.4.99.8
   CMP-N-acetylneuraminate + GM3 → CMP + GD3  (cytosol)
   Genes: ST8SIA1

31. (N-Acetylneuraminyl)-Galactosylglucosylceramide N-Acetylgalactosaminyltransferase, EC 2.4.1.92
   GD3 + UDP-N-acetyl-D-galactosamine → GD2 + UDP  (cytosol)
   Genes: B4GALNT1

32. Alpha-N-Acetylneuraminate Alpha-2, 8-Sialyltransferase, EC 2.4.99.8, 2.4.99.-
   CMP-N-acetylneuraminate + GD3 → CMP + GT3  (cytosol)
   Genes: ST8SIA5 or ST8SIA1

33. HMR_0856, EC 2.4.1.92
   GT3 + UDP-N-acetyl-D-galactosamine → GT2 + UDP  (cytosol)
   Genes: B4GALNT1

34. HMR_0857, EC 2.4.1.62
   GT2 + UDP-galactose → GT1c + UDP  (cytosol)
   Genes: B3GALT4 or B3GALT4

35. HMR_0858
   CMP-N-acetylneuraminate + GT1c → CMP + GQ1c  (cytosol)

36. Beta-Galactosidase, EC 3.2.1.23
   GA1 + H2O → GA2 + galactose  (cytosol)
   Genes: LCT or GLB1L or GLB1

37. Lactosylceramide Alpha-2, 3-Sialyltransferase, EC 2.4.99.9
   CMP-N-acetylneuraminate + GA1 → CMP + GM1  (cytosol)
   Genes: ST3GAL5

Genes: B4GALNT1, B3GALT4, ST3GAL1, ST3GAL4, ST3GAL2, LCT, GLB1L, GLB1, ST3GAL5, HEXB, HEXDC, HEXA, ST8SIA5, ST6GALNAC5, ST6GALNAC4, ST6GALNAC6, ST6GALNAC3, NEU2, NEU3, NEU4, NEU1, ST8SIA1, ST6GALNAC2, GAL3ST1

Subsystem: Glycosphingolipid biosynthesis-ganglio series